A KEGG organism pathway
Organism: Rickettsia prowazekii RpGvF24 (Prokaryotes > Bacteria > Alphaproteobacteria > Rickettsia)
Derived from the reference map by orthology, which does not show that the pathway is active here.

Reactions:
Glycine => L-Serine. 5,10-Methylenetetrahydrofolate + Glycine + H2O <=> Tetrahydrofolate + L-Serine (R00945, EC 2.1.2.1). Catalysed by glycine hydroxymethyltransferase: glyA (MA7_03590).
Oxaloacetate => (S)-Malate. (S)-Malate + NAD+ <=> Oxaloacetate + NADH + H+ (R00342, EC 1.1.1.37). Catalysed by malate dehydrogenase: MA7_01825.
Acetate <=> Acetyl phosphate. ATP + Acetate <=> ADP + Acetyl phosphate (R00315, EC 2.7.2.1). Catalysed by acetate kinase: MA7_00530.
Acetyl phosphate <=> Acetyl-CoA. Acetyl-CoA + Orthophosphate <=> CoA + Acetyl phosphate (R00230, EC 2.3.1.8). Catalysed by phosphate acetyltransferase: MA7_00525.
(2R)-3-Sulfolactate => 3-Sulfopyruvate. (2R)-3-Sulfolactate + NAD+ <=> 3-Sulfopyruvate + NADH + H+ (R07136, EC 1.1.1.37). Catalysed by malate dehydrogenase: MA7_01825.
L-Serine => 5,10-Methylenetetrahydromethanopterin. L-Serine + 5,6,7,8-Tetrahydromethanopterin <=> 5,10-Methylenetetrahydromethanopterin + Glycine + H2O (R09099, EC 2.1.2.1). Catalysed by glycine hydroxymethyltransferase: glyA.

The pathway described above: Methane metabolism - Rickettsia prowazekii RpGvF24
KEGG pathway rpv00680
Class: Metabolism > Energy metabolism
